Cardiolipin Biosynthesis CL(i-13:0/i-15:0/i-18:0/a-25:0)[rac] (PW537881)

Organism: Mus musculus
Category: Metabolic
Propagated by homology from PW449468

Summary:
Cardiolipin (CL) is an important component of the inner mitochondrial membrane where it constitutes about 20% of the total lipid composition. It is essential for the optimal function of numerous enzymes that are involved in mitochondrial energy metabolism (Wikipedia). Cardiolipin biosynthesis occurs mainly in the mitochondria, but there also exists an alternative synthesis route for CDP-diacylglycerol that takes place in the endoplasmic reticulum. This second route may supplement this pathway. All membrane-localized enzymes are coloured dark green in the image. First, dihydroxyacetone phosphate (or glycerone phosphate) from glycolysis is used by the cytosolic enzyme glycerol-3-phosphate dehydrogenase [NAD(+)] to synthesize sn-glycerol 3-phosphate. Second, the mitochondrial outer membrane enzyme glycerol-3-phosphate acyltransferase esterifies an acyl-group to the sn-1 position of sn-glycerol 3-phosphate to form 1-acyl-sn-glycerol 3-phosphate (lysophosphatidic acid or LPA). Third, the enzyme 1-acyl-sn-glycerol-3-phosphate acyltransferase converts LPA into phosphatidic acid (PA or 1,2-diacyl-sn-glycerol 3-phosphate) by esterifying an acyl-group to the sn-2 position of the glycerol backbone. PA is then transferred to the inner mitochondrial membrane to continue cardiolipin synthesis. Fourth, magnesium-dependent phosphatidate cytidylyltransferase catalyzes the conversion of PA into CDP-diacylglycerol. Fifth, CDP-diacylglycerol--glycerol-3-phosphate 3-phosphatidyltransferase synthesizes phosphatidylglycerophosphate (PGP). Sixth, phosphatidylglycerophosphatase and protein-tyrosine phosphatase dephosphorylates PGP to form phosphatidylglycerol (PG). Last, cardiolipin synthase catalyzes the synthesis of cardiolipin by transferring a phosphatidyl group from a second CDP-diacylglycerol to PG. It requires a divalent metal cation cofactor.

Reactions among these elements:
1. Dihydroxyacetone phosphate + NADH => Glycerol 3-phosphate + NAD; catalyst: Glycerol-3-phosphate dehydrogenase [NAD(+)], cytoplasmic (Gpd1)
2. Isotridecanoyl-CoA + Glycerol 3-phosphate => Coenzyme A + LysoPA(i-13:0/0:0); catalyst: Glycerol-3-phosphate acyltransferase
3. LysoPA(i-13:0/0:0) + Isopentadecanoyl-CoA => PA(i-13:0/i-15:0) + Coenzyme A; catalyst: 1-Acyl-sn-glycerol-3-phosphate acyltransferase epsilon
4. Cytidine triphosphate + PA(i-13:0/i-15:0) => Pyrophosphate + CDP-DG(i-13:0/i-15:0); catalyst: Phosphatidate cytidylyltransferase 2
5. CDP-DG(i-13:0/i-15:0) + Glycerol 3-phosphate => PGP(i-13:0/i-15:0) + Cytidine monophosphate; catalyst: CDP-diacylglycerol--glycerol-3-phosphate 3-phosphatidyltransferase, mitochondrial

Proteins:
Glycerol-3-phosphate dehydrogenase [NAD(+)], cytoplasmic (Gpd1, P13707); Glycerol-3-phosphate dehydrogenase [NAD(+)], cytoplasmic (Gpd1, Q5DTS5); 1-Acyl-sn-glycerol-3-phosphate acyltransferase epsilon (Agpat5, Q9D1E8); 1-acyl-sn-glycerol-3-phosphate acyltransferase epsilon (Agpat5, Q8CGN6); Phosphatidate cytidylyltransferase 2 (Cds2, Q99L43); Phosphatidate cytidylyltransferase 2 (Cds2, Q6NSU1); CDP-diacylglycerol--glycerol-3-phosphate 3-phosphatidyltransferase, mitochondrial (Pgs1, Q8BHF7); CDP-diacylglycerol--glycerol-3-phosphate 3-phosphatidyltransferase, mitochondrial (Pgs1, Q8R4R7); Phosphatidylglycerophosphatase and protein-tyrosine phosphatase 1 (Ptpmt1, Q66GT5); Phosphatidylglycerophosphatase and protein-tyrosine phosphatase 1 (Ptpmt1, Q9D622); Glycerol-3-phosphate acyltransferase; Cardiolipin synthase

Genes in the diagram:
Gpam, Crls1

Metabolites:
CDP-DG(i-13:0/i-15:0); CDP-DG(i-18:0/a-25:0); Coenzyme A; Cytidine monophosphate; Cytidine triphosphate; Dihydroxyacetone phosphate; Glycerol 3-phosphate; Hydrogen Ion; Isopentadecanoyl-CoA; Isotridecanoyl-CoA; LysoPA(i-13:0/0:0); NAD; NADH; PA(i-13:0/i-15:0); PG(16:0/16:0); PGP(i-13:0/i-15:0); Phosphate; Pyrophosphate; Water